AGORA2 Clostridium acetobutylicum EA 2018: Glycerophospholipid metabolism (part 1 of 2)
Organism: Clostridium acetobutylicum EA 2018
183 reactions and 25 genes.

1. 14-methyl-hexa-decanoyl-ACP[acyl-carrier-protein] transferase, EC 2.3.1.180
   14-methyl-hexa-decanoyl-ACP + CoA <=> acyl carrier protein + fa12coa,Anteiso-C17:0 CoA Anteisoheptadecanoyl-CoA  (cytosol)
   Genes: CEA_RS17190 or CEA_RS18300 or CEA_RS10360 or CEA_RS05370

2. 2-methylbutanoyl-CoA[acyl-carrier-protein] transferase, EC 2.3.1.180
   2-methylbutanoyl-CoA(4-) + acyl carrier protein <=> 2-methylbutanoyl-ACP,2-methylbutyryl-ACP + CoA  (cytosol)
   Genes: CEA_RS05370 or CEA_RS18300 or CEA_RS10360 or CEA_RS17190

3. 12-methyl-tetra-decanoyl-ACP[acyl-carrier-protein] transferase, EC 2.3.1.180
   12-methyl-tetra-decanoyl-ACP + CoA <=> acyl carrier protein + fa4coa,Anteiso-C15:0 CoA Anteisopentadecanoyl-CoA  (cytosol)
   Genes: CEA_RS10360 or CEA_RS18300 or CEA_RS17190 or CEA_RS05370

4. 2-methylpropionyl-CoA[acyl-carrier-protein] transferase, EC 2.3.1.180
   acyl carrier protein + isobutyryl-CoA(4-) <=> 2-methylpropionyl-ACP,isobutyryl-ACP + CoA  (cytosol)
   Genes: CEA_RS17190 or CEA_RS18300 or CEA_RS10360 or CEA_RS05370

5. 14-methyl-pentadecanoyl-ACP[acyl-carrier-protein] transferase, EC 2.3.1.180
   14-methyl-pentadecanoyl-ACP + CoA <=> acyl carrier protein + fa6coa,Iso-C16:0 CoA Isohexadecanoyl-CoA  (cytosol)
   Genes: CEA_RS18300 or CEA_RS10360 or CEA_RS17190 or CEA_RS05370

6. 15-methyl-hexa-decanoyl-ACP[acyl-carrier-protein] transferase, EC 2.3.1.180
   15-methyl-hexa-decanoyl-ACP + CoA <=> acyl carrier protein + fa11coa, Iso-C17:0 CoA Isoheptadecanoyl-CoA  (cytosol)
   Genes: CEA_RS05370 or CEA_RS18300 or CEA_RS10360 or CEA_RS17190

7. 13-methyl-tetra-decanoyl-ACP[acyl-carrier-protein] transferase, EC 2.3.1.180
   13-methyl-tetra-decanoyl-ACP + CoA <=> acyl carrier protein + fa3coa,Iso-C15:0 CoA Isopentadecanoyl-CoA  (cytosol)
   Genes: CEA_RS17190 or CEA_RS18300 or CEA_RS10360 or CEA_RS05370

8. 12-methyl-tridecanoyl-ACP[acyl-carrier-protein] transferase, EC 2.3.1.180
   12-methyl-tridecanoyl-ACP + CoA <=> acyl carrier protein + fa1coa,Iso-C14:0 CoA Isotetradecanoyl-CoA  (cytosol)
   Genes: CEA_RS05370 or CEA_RS10360 or CEA_RS18300 or CEA_RS17190

9. 3-methylbutanoyl-CoA[acyl-carrier-protein] transferase, EC 2.3.1.180
   acyl carrier protein + Isovaleryl-CoA <=> 3-methylbutanoyl-ACP,isovaleryl-ACP + CoA  (cytosol)
   Genes: CEA_RS05370 or CEA_RS18300 or CEA_RS10360 or CEA_RS17190

10. hexadecanoyl-ACP[acyl-carrier-protein] transferase, EC 2.3.1.180
   CoA + Palmitoyl-ACP (n-C16:0ACP) <=> acyl carrier protein + Palmitoyl-CoA (n-C16:0CoA)  (cytosol)
   Genes: CEA_RS17190 or CEA_RS18300 or CEA_RS10360 or CEA_RS05370

11. stearyl-ACP[acyl-carrier-protein] transferase, EC 2.3.1.180
   CoA + Octadecanoyl-ACP (n-C18:0ACP) <=> acyl carrier protein + Stearoyl-CoA (n-C18:0CoA)  (cytosol)
   Genes: CEA_RS18300 or CEA_RS10360 or CEA_RS17190 or CEA_RS05370

12. tetradecanoyl-ACP[acyl-carrier-protein] transferase, EC 2.3.1.180
   CoA + Myristoyl-ACP (n-C14:0ACP) <=> acyl carrier protein + Tetradecanoyl-CoA (n-C14:0CoA)  (cytosol)
   Genes: CEA_RS05370 or CEA_RS10360 or CEA_RS18300 or CEA_RS17190

13. myristoyl-1-acylglycerol-3-phosphate O-acyltransferase, EC 2.3.1.51
   1-tetradecanoyl-sn-glycerol 3-phosphate + Tetradecanoyl-CoA (n-C14:0CoA) => CoA + 1,2-ditetradecanoyl-sn-glycerol 3-phosphate  (cytosol)
   Genes: CEA_RS03675 or CEA_RS05090

14. CDP-diacylglycerol synthetase (n-C14:0), EC 2.7.7.41
   CTP + H+ + 1,2-ditetradecanoyl-sn-glycerol 3-phosphate => CDP-1,2-ditetradecanoylglycerol + Diphosphate  (cytosol)
   Genes: CEA_RS09215

15. Phosphatidylglycerol synthase (n-C14:0), EC 2.7.8.5
   CDP-1,2-ditetradecanoylglycerol + Glycerol 3-phosphate => CMP + H+ + Phosphatidylglycerophosphate (ditetradecanoyl, n-C14:0)  (cytosol)
   Genes: CEA_RS09325 or CEA_RS18445

16. phosphatidylglycerol phosphate phosphatase (n-C14:0), EC 3.1.3.27
   H2O + Phosphatidylglycerophosphate (ditetradecanoyl, n-C14:0) => Phosphatidylglycerol (ditetradecanoyl, n-C14:0) + phosphate  (cytosol)
   Genes: CEA_RS12455

17. myristoyl-cardiolipin synthase, EC 2.7.8.-
   2 Phosphatidylglycerol (ditetradecanoyl, n-C14:0) <=> cardiolipin (tetratetradecanoyl, n-C14:0) + Glycerol  (cytosol)
   Genes: CEA_RS16990

18. palmitoyl-cardiolipin synthase, EC 2.7.8.-
   2 Phosphatidylglycerol (dihexadecanoyl, n-C16:0) <=> cardiolipin (tetrahexadecanoyl, n-C16:0) + Glycerol  (cytosol)
   Genes: CEA_RS16990

19. stearoyl-cardiolipin synthase, EC 2.7.8.-
   2 Phosphatidylglycerol (dioctadecanoyl, n-C18:0) <=> cardiolipin (tetraoctadecanoyl, n-C18:0) + Glycerol  (cytosol)
   Genes: CEA_RS16990

20. anteisopentadecanoyl-cardiolipin synthase, EC 2.7.8.-
   2 Phosphatidylglycerol (12-methyl-tetradecanoyl, anteiso-C15) <=> cardiolipin (12-methyl-tetradecanoyl, anteiso-C15) + Glycerol  (cytosol)
   Genes: CEA_RS16990

21. anteisoheptadecanoyl-cardiolipin synthase, EC 2.7.8.-
   2 Phosphatidylglycerol (14-methyl-hexadecanoyl, anteiso-C17) <=> cardiolipin (14-methyl-hexadecanoyl, anteiso-C17) + Glycerol  (cytosol)
   Genes: CEA_RS16990

22. isotetradecanoyl-cardiolipin synthase, EC 2.7.8.-
   2 Phosphatidylglycerol (12-methyltridecanoyl, iso-C14) <=> cardiolipin (12-methyl-tridecanoyl, iso-C14) + Glycerol  (cytosol)
   Genes: CEA_RS16990

23. isopentadecanoyl-cardiolipin synthase, EC 2.7.8.-
   2 Phosphatidylglycerol (13-methyltetradecanoyl, iso-C15) <=> cardiolipin (13-methyl-tetradecanoyl, iso-C15) + Glycerol  (cytosol)
   Genes: CEA_RS16990

24. isohexadecanoyl-cardiolipin synthase, EC 2.7.8.-
   2 Phosphatidylglycerol (14-methylpentadecanoyl, iso-C16) <=> cardiolipin (14-methyl-pentadecanoyl, iso-C16) + Glycerol  (cytosol)
   Genes: CEA_RS16990

25. isoheptadecanoyl-cardiolipin synthase, EC 2.7.8.-
   2 Phosphatidylglycerol (15-methyl-hexadecanoyl, iso-C17) <=> cardiolipin (15-methyl-hexadecanoyl, iso-C17) + Glycerol  (cytosol)
   Genes: CEA_RS16990

26. Glycerol Kinase, EC 2.7.1.30
   ATP + Glycerol => ADP + Glycerol 3-phosphate + H+  (cytosol)
   Genes: CEA_RS06865

27. glycerol-3-phosphate acyltransferase (C12:0), EC 2.3.1.15
   Dodecanoyl-ACP (n-C12:0ACP) + Glycerol 3-phosphate => 1-acyl-sn-glycerol 3-phosphate(2-) + acyl carrier protein  (cytosol)
   Genes: CEA_RS08990 and CEA_RS12765

28. 1-tetradecanoyl-sn-glycerol 3-phosphate O-acyltransferase (n-C12:0), EC 2.3.1.51
   1-acyl-sn-glycerol 3-phosphate(2-) + Dodecanoyl-ACP (n-C12:0ACP) => acyl carrier protein + 1,2-didodecanoyl-sn-glycerol 3-phosphate  (cytosol)
   Genes: CEA_RS03675 or CEA_RS05090

29. CDP-diacylglycerol synthetase (n-C12:0), EC 2.7.7.41
   CTP + H+ + 1,2-didodecanoyl-sn-glycerol 3-phosphate => CDP-1,2-didodecanoylglycerol + Diphosphate  (cytosol)
   Genes: CEA_RS09215

30. Phosphatidylglycerol synthase (n-C12:0), EC 2.7.8.5
   CDP-1,2-didodecanoylglycerol + Glycerol 3-phosphate => CMP + H+ + Phosphatidylglycerophosphate (didodecanoyl, n-C12:0)  (cytosol)
   Genes: CEA_RS09325 or CEA_RS18445

31. phosphatidylglycerol phosphate phosphatase (n-C14:0), EC 3.1.3.27
   H2O + Phosphatidylglycerophosphate (didodecanoyl, n-C12:0) => Phosphatidylglycerol (didodecanoyl, n-C12:0) + phosphate  (cytosol)
   Genes: CEA_RS12455

32. Phosphatidylserine syntase (n-C12:0), EC 2.7.8.8
   CDP-1,2-didodecanoylglycerol + L-serine => CMP + H+ + phosphatidylserine (didodecanoyl, n-C12:0)  (cytosol)
   Genes: CEA_RS03620 or CEA_RS04230

33. Phosphatidylserine decarboxylase (n-C12:0), EC 4.1.1.65
   H+ + phosphatidylserine (didodecanoyl, n-C12:0) => CO2 + phosphatidylethanolamine (didodecanoyl, n-C12:0)  (cytosol)
   Genes: CEA_RS04235 or CEA_RS00195

34. Lysophospholipase L1 (2-acylglycerophosphotidate, n-C12:0), EC 3.1.1.5
   1-acyl-sn-glycerol 3-phosphate(2-) + H2O => laurate + Glycerol 3-phosphate + H+  (cytosol)
   Genes: CEA_RS19835 or CEA_RS11485

35. glycerol-3-phosphate acyltransferase (C14:0), EC 2.3.1.15
   Glycerol 3-phosphate + Myristoyl-ACP (n-C14:0ACP) => 1-tetradecanoyl-sn-glycerol 3-phosphate + acyl carrier protein  (cytosol)
   Genes: CEA_RS12765 and CEA_RS08990

36. 1-tetradecanoyl-sn-glycerol 3-phosphate O-acyltransferase (n-C14:0), EC 2.3.1.51
   1-tetradecanoyl-sn-glycerol 3-phosphate + Myristoyl-ACP (n-C14:0ACP) => acyl carrier protein + 1,2-ditetradecanoyl-sn-glycerol 3-phosphate  (cytosol)
   Genes: CEA_RS03675 or CEA_RS05090

37. Lysophospholipase L1 (2-acylglycerophosphotidate, n-C14:0), EC 3.1.1.5
   1-tetradecanoyl-sn-glycerol 3-phosphate + H2O => Glycerol 3-phosphate + H+ + tetradecanoate (n-C14:0)  (cytosol)
   Genes: CEA_RS19835 or CEA_RS11485

38. glycerol-3-phosphate acyltransferase (C14:1), EC 2.3.1.15
   Glycerol 3-phosphate + cis-tetradec-7-enoyl-[acyl-carrier protein] (n-C14:1) => 1-tetradec-7-enoyl-sn-glycerol 3-phosphate + acyl carrier protein  (cytosol)
   Genes: CEA_RS12765 and CEA_RS08990

39. 1-tetradec-7-enoyl-sn-glycerol 3-phosphate O-acyltransferase (n-C14:1), EC 2.3.1.51
   1-tetradec-7-enoyl-sn-glycerol 3-phosphate + cis-tetradec-7-enoyl-[acyl-carrier protein] (n-C14:1) => acyl carrier protein + 1,2-ditetradec-7-enoyl-sn-glycerol 3-phosphate  (cytosol)
   Genes: CEA_RS05090 or CEA_RS03675

40. CDP-diacylglycerol synthetase (n-C14:1), EC 2.7.7.41
   CTP + H+ + 1,2-ditetradec-7-enoyl-sn-glycerol 3-phosphate => CDP-1,2-ditetradec-7-enoylglycerol + Diphosphate  (cytosol)
   Genes: CEA_RS09215

41. Phosphatidylglycerol synthase (n-C14:1), EC 2.7.8.5
   CDP-1,2-ditetradec-7-enoylglycerol + Glycerol 3-phosphate => CMP + H+ + Phosphatidylglycerophosphate (ditetradec-7-enoyl, n-C14:1)  (cytosol)
   Genes: CEA_RS18445 or CEA_RS09325

42. phosphatidylglycerol phosphate phosphatase (n-C14:1), EC 3.1.3.27
   H2O + Phosphatidylglycerophosphate (ditetradec-7-enoyl, n-C14:1) => Phosphatidylglycerol (ditetradec-7-enoyl, n-C14:1) + phosphate  (cytosol)
   Genes: CEA_RS12455

43. Phosphatidylserine syntase (n-C14:1), EC 2.7.8.8
   CDP-1,2-ditetradec-7-enoylglycerol + L-serine => CMP + H+ + phosphatidylserine (ditetradec-7-enoyl, n-C14:1)  (cytosol)
   Genes: CEA_RS04230 or CEA_RS03620

44. Phosphatidylserine decarboxylase (n-C14:1), EC 4.1.1.65
   H+ + phosphatidylserine (ditetradec-7-enoyl, n-C14:1) => CO2 + phosphatidylethanolamine (ditetradec-7-enoyl, n-C14:1)  (cytosol)
   Genes: CEA_RS04235 or CEA_RS00195

45. Lysophospholipase L1 (2-acylglycerophosphotidate, n-C14:1), EC 3.1.1.5
   1-tetradec-7-enoyl-sn-glycerol 3-phosphate + H2O => Glycerol 3-phosphate + H+ + tetradecenoate (n-C14:1)  (cytosol)
   Genes: CEA_RS19835 or CEA_RS11485

46. glycerol-3-phosphate acyltransferase (C16:0), EC 2.3.1.15
   Glycerol 3-phosphate + Palmitoyl-ACP (n-C16:0ACP) => 1-hexadecanoyl-sn-glycerol 3-phosphate + acyl carrier protein  (cytosol)
   Genes: CEA_RS08990 and CEA_RS12765

47. palmitoyl-1-acylglycerol-3-phosphate O-acyltransferase, EC 2.3.1.51
   1-hexadecanoyl-sn-glycerol 3-phosphate + Palmitoyl-CoA (n-C16:0CoA) => CoA + 1,2-dihexadecanoyl-sn-glycerol 3-phosphate  (cytosol)
   Genes: CEA_RS03675 or CEA_RS05090

48. CDP-diacylglycerol synthetase (n-C16:0), EC 2.7.7.41
   CTP + H+ + 1,2-dihexadecanoyl-sn-glycerol 3-phosphate => CDP-1,2-dihexadecanoylglycerol + Diphosphate  (cytosol)
   Genes: CEA_RS09215

49. Phosphatidylglycerol synthase (n-C16:0), EC 2.7.8.5
   CDP-1,2-dihexadecanoylglycerol + Glycerol 3-phosphate => CMP + H+ + Phosphatidylglycerophosphate (dihexadecanoyl, n-C16:0)  (cytosol)
   Genes: CEA_RS18445 or CEA_RS09325

50. phosphatidylglycerol phosphate phosphatase (n-C16:0), EC 3.1.3.27
   H2O + Phosphatidylglycerophosphate (dihexadecanoyl, n-C16:0) => Phosphatidylglycerol (dihexadecanoyl, n-C16:0) + phosphate  (cytosol)
   Genes: CEA_RS12455

51. Phosphatidylserine syntase (n-C16:0), EC 2.7.8.8
   CDP-1,2-dihexadecanoylglycerol + L-serine => CMP + H+ + phosphatidylserine (dihexadecanoyl, n-C16:0)  (cytosol)
   Genes: CEA_RS04230 or CEA_RS03620

52. Phosphatidylserine decarboxylase (n-C16:0), EC 4.1.1.65
   H+ + phosphatidylserine (dihexadecanoyl, n-C16:0) => CO2 + phosphatidylethanolamine (dihexadecanoyl, n-C16:0)  (cytosol)
   Genes: CEA_RS00195 or CEA_RS04235

53. 1-hexadecanoyl-sn-glycerol 3-phosphate O-acyltransferase (n-C16:0), EC 2.3.1.51
   1-hexadecanoyl-sn-glycerol 3-phosphate + Palmitoyl-ACP (n-C16:0ACP) => acyl carrier protein + 1,2-dihexadecanoyl-sn-glycerol 3-phosphate  (cytosol)
   Genes: CEA_RS05090 or CEA_RS03675

54. Lysophospholipase L1 (2-acylglycerophosphotidate, n-C16:0), EC 3.1.1.5
   1-hexadecanoyl-sn-glycerol 3-phosphate + H2O => Glycerol 3-phosphate + H+ + Hexadecanoate (n-C16:0)  (cytosol)
   Genes: CEA_RS19835 or CEA_RS11485

55. glycerol-3-phosphate acyltransferase (C16:1), EC 2.3.1.15
   Glycerol 3-phosphate + cis-hexadec-9-enoyl-[acyl-carrier protein] (n-C16:1) => 1-hexadec-9-enoyl-sn-glycerol 3-phosphate + acyl carrier protein  (cytosol)
   Genes: CEA_RS12765 and CEA_RS08990

56. 1-hexadec-7-enoyl-sn-glycerol 3-phosphate O-acyltransferase (n-C16:1), EC 2.3.1.51
   1-hexadec-9-enoyl-sn-glycerol 3-phosphate + cis-hexadec-9-enoyl-[acyl-carrier protein] (n-C16:1) => acyl carrier protein + 1,2-dihexadec-9-enoyl-sn-glycerol 3-phosphate  (cytosol)
   Genes: CEA_RS03675 or CEA_RS05090

57. CDP-diacylglycerol synthetase (n-C16:1), EC 2.7.7.41
   CTP + H+ + 1,2-dihexadec-9-enoyl-sn-glycerol 3-phosphate => CDP-1,2-dihexadec-9-enoylglycerol + Diphosphate  (cytosol)
   Genes: CEA_RS09215

58. Phosphatidylglycerol synthase (n-C16:1), EC 2.7.8.5
   CDP-1,2-dihexadec-9-enoylglycerol + Glycerol 3-phosphate => CMP + H+ + Phosphatidylglycerophosphate (dihexadec-9-enoyl, n-C16:1)  (cytosol)
   Genes: CEA_RS18445 or CEA_RS09325

59. phosphatidylglycerol phosphate phosphatase (n-C16:1), EC 3.1.3.27
   H2O + Phosphatidylglycerophosphate (dihexadec-9-enoyl, n-C16:1) => Phosphatidylglycerol (dihexadec-9-enoyl, n-C16:1) + phosphate  (cytosol)
   Genes: CEA_RS12455

60. Phosphatidylserine syntase (n-C16:1), EC 2.7.8.8
   CDP-1,2-dihexadec-9-enoylglycerol + L-serine => CMP + H+ + phosphatidylserine (dihexadec-9-enoyl, n-C16:1)  (cytosol)
   Genes: CEA_RS04230 or CEA_RS03620

61. Phosphatidylserine decarboxylase (n-C16:1), EC 4.1.1.65
   H+ + phosphatidylserine (dihexadec-9-enoyl, n-C16:1) => CO2 + phosphatidylethanolamine (dihexadec-9enoyl, n-C16:1)  (cytosol)
   Genes: CEA_RS04235 or CEA_RS00195

62. Lysophospholipase L1 (2-acylglycerophosphotidate, n-C16:1), EC 3.1.1.5
   1-hexadec-9-enoyl-sn-glycerol 3-phosphate + H2O => Glycerol 3-phosphate + H+ + Hexadecenoate (n-C16:1)  (cytosol)
   Genes: CEA_RS19835 or CEA_RS11485

63. glycerol-3-phosphate acyltransferase (C18:0), EC 2.3.1.15
   Glycerol 3-phosphate + Octadecanoyl-ACP (n-C18:0ACP) => 1-octadecanoyl-sn-glycerol 3-phosphate + acyl carrier protein  (cytosol)
   Genes: CEA_RS08990 and CEA_RS12765

64. stearoyl-1-acylglycerol-3-phosphate O-acyltransferase, EC 2.3.1.51
   1-octadecanoyl-sn-glycerol 3-phosphate + Stearoyl-CoA (n-C18:0CoA) => CoA + 1,2-dioctadecanoyl-sn-glycerol 3-phosphate  (cytosol)
   Genes: CEA_RS05090 or CEA_RS03675

65. CDP-diacylglycerol synthetase (n-C18:0), EC 2.7.7.41
   CTP + H+ + 1,2-dioctadecanoyl-sn-glycerol 3-phosphate => CDP-1,2-dioctadecanoylglycerol + Diphosphate  (cytosol)
   Genes: CEA_RS09215

66. Phosphatidylglycerol synthase (n-C18:0), EC 2.7.8.5
   CDP-1,2-dioctadecanoylglycerol + Glycerol 3-phosphate => CMP + H+ + Phosphatidylglycerophosphate (dioctadecanoyl, n-C18:0)  (cytosol)
   Genes: CEA_RS18445 or CEA_RS09325

67. phosphatidylglycerol phosphate phosphatase (n-C18:0), EC 3.1.3.27
   H2O + Phosphatidylglycerophosphate (dioctadecanoyl, n-C18:0) => Phosphatidylglycerol (dioctadecanoyl, n-C18:0) + phosphate  (cytosol)
   Genes: CEA_RS12455

68. Phosphatidylserine syntase (n-C18:0), EC 2.7.8.8
   CDP-1,2-dioctadecanoylglycerol + L-serine => CMP + H+ + phosphatidylserine (dioctadecanoyl, n-C18:0)  (cytosol)
   Genes: CEA_RS04230 or CEA_RS03620

69. Phosphatidylserine decarboxylase (n-C18:0), EC 4.1.1.65
   H+ + phosphatidylserine (dioctadecanoyl, n-C18:0) => CO2 + phosphatidylethanolamine (dioctadecanoyl, n-C18:0)  (cytosol)
   Genes: CEA_RS04235 or CEA_RS00195

70. 1-octadecanoyl-sn-glycerol 3-phosphate O-acyltransferase (n-C18:0), EC 2.3.1.51
   1-octadecanoyl-sn-glycerol 3-phosphate + Octadecanoyl-ACP (n-C18:0ACP) => acyl carrier protein + 1,2-dioctadecanoyl-sn-glycerol 3-phosphate  (cytosol)
   Genes: CEA_RS03675 or CEA_RS05090

71. Lysophospholipase L1 (2-acylglycerophosphotidate, n-C18:0), EC 3.1.1.5
   1-octadecanoyl-sn-glycerol 3-phosphate + H2O => Glycerol 3-phosphate + H+ + octadecanoate (n-C18:0)  (cytosol)
   Genes: CEA_RS19835 or CEA_RS11485

72. glycerol-3-phosphate acyltransferase (C18:1), EC 2.3.1.15
   Glycerol 3-phosphate + cis-octadec-11-enoyl-[acyl-carrier protein] (n-C18:1) => 1-octadec-11-enoyl-sn-glycerol 3-phosphate + acyl carrier protein  (cytosol)
   Genes: CEA_RS12765 and CEA_RS08990

73. 1-octadec-7-enoyl-sn-glycerol 3-phosphate O-acyltransferase (n-C18:1), EC 2.3.1.51
   1-octadec-11-enoyl-sn-glycerol 3-phosphate + cis-octadec-11-enoyl-[acyl-carrier protein] (n-C18:1) => acyl carrier protein + 1,2-dioctadec-11-enoyl-sn-glycerol 3-phosphate  (cytosol)
   Genes: CEA_RS03675 or CEA_RS05090

74. CDP-diacylglycerol synthetase (n-C18:1), EC 2.7.7.41
   CTP + H+ + 1,2-dioctadec-11-enoyl-sn-glycerol 3-phosphate => CDP-1,2-dioctadec-11-enoylglycerol + Diphosphate  (cytosol)
   Genes: CEA_RS09215

75. Phosphatidylglycerol synthase (n-C18:1), EC 2.7.8.5
   CDP-1,2-dioctadec-11-enoylglycerol + Glycerol 3-phosphate => CMP + H+ + Phosphatidylglycerophosphate (dioctadec-11-enoyl, n-C18:1)  (cytosol)
   Genes: CEA_RS18445 or CEA_RS09325

76. phosphatidylglycerol phosphate phosphatase (n-C18:1), EC 3.1.3.27
   H2O + Phosphatidylglycerophosphate (dioctadec-11-enoyl, n-C18:1) => Phosphatidylglycerol (dioctadec-11-enoyl, n-C18:1) + phosphate  (cytosol)
   Genes: CEA_RS12455

77. Phosphatidylserine syntase (n-C18:1), EC 2.7.8.8
   CDP-1,2-dioctadec-11-enoylglycerol + L-serine => CMP + H+ + phosphatidylserine (dioctadec-11-enoyl, n-C18:1)  (cytosol)
   Genes: CEA_RS04230 or CEA_RS03620

78. Phosphatidylserine decarboxylase (n-C18:1), EC 4.1.1.65
   H+ + phosphatidylserine (dioctadec-11-enoyl, n-C18:1) => CO2 + phosphatidylethanolamine (dioctadec-11-enoyl, n-C18:1)  (cytosol)
   Genes: CEA_RS00195 or CEA_RS04235

79. Lysophospholipase L1 (2-acylglycerophosphotidate, n-C18:1), EC 3.1.1.5
   1-octadec-11-enoyl-sn-glycerol 3-phosphate + H2O => Glycerol 3-phosphate + H+ + octadecenoate (n-C18:1)  (cytosol)
   Genes: CEA_RS19835 or CEA_RS11485

80. anteisopentadecanoyl-glycerol-3-phosphate O-acyltransferase, EC 2.3.1.15
   fa4coa,Anteiso-C15:0 CoA Anteisopentadecanoyl-CoA + Glycerol 3-phosphate + H+ => 1-anteisopentadecanoyl-sn-glycerol 3-phosphate (12-methyl-tetradecanoyl, anteiso-C15) + CoA  (cytosol)
   Genes: CEA_RS12765 and CEA_RS08990

81. anteisopentadecanoyl-1-acylglycerol-3-phosphate O-acyltransferase, EC 2.3.1.51
   1-anteisopentadecanoyl-sn-glycerol 3-phosphate (12-methyl-tetradecanoyl, anteiso-C15) + fa4coa,Anteiso-C15:0 CoA Anteisopentadecanoyl-CoA => CoA + H+ + 1,2-dianteisopentadecanoyl-sn-glycerol 3-phosphate (12-methyl-tetradecanoyl, anteiso-C15)  (cytosol)
   Genes: CEA_RS05090 or CEA_RS03675

82. anteisopentadecanoyl-phosphatidate cytidylyltransferase, EC 2.7.7.41
   CTP + H+ + 1,2-dianteisopentadecanoyl-sn-glycerol 3-phosphate (12-methyl-tetradecanoyl, anteiso-C15) => CDP-1,2-dianteisopentadecanoylglycerol (12-methyl-tetradecanoyl, anteiso-C15) + Diphosphate  (cytosol)
   Genes: CEA_RS09215

83. anteisopentadecanoyl-CDPdiacylglycerolsn-glycerol-3-phosphate 3-phosphatidyltransferase, EC 2.7.8.5
   CDP-1,2-dianteisopentadecanoylglycerol (12-methyl-tetradecanoyl, anteiso-C15) + Glycerol 3-phosphate => CMP + H+ + Phosphatidylglycerophosphate (12-methyl-tetradecanoyl, anteiso-C15)  (cytosol)
   Genes: CEA_RS09325 or CEA_RS18445

84. anteisopentadecanoyl-Phosphatidylglycerophosphate phosphohydrolase, EC 3.1.3.27
   H2O + Phosphatidylglycerophosphate (12-methyl-tetradecanoyl, anteiso-C15) => Phosphatidylglycerol (12-methyl-tetradecanoyl, anteiso-C15) + phosphate  (cytosol)
   Genes: CEA_RS12455

85. anteisopentadecanoyl-CDPdiacylglycerol-serine O-phosphatidyltransferase, EC 2.7.8.8
   CDP-1,2-dianteisopentadecanoylglycerol (12-methyl-tetradecanoyl, anteiso-C15) + L-serine => CMP + H+ + Phosphatidylserine (12-methyl-tetradecanoyl, anteiso-C15)  (cytosol)
   Genes: CEA_RS03620 or CEA_RS04230

86. anteisopentadecanoyl-phosphatidylserine decarboxylase, EC 4.1.1.65
   H+ + Phosphatidylserine (12-methyl-tetradecanoyl, anteiso-C15) => CO2 + Phosphatidylethanolamine (12-methyl-tetradecanoyl, anteiso-C15)  (cytosol)
   Genes: CEA_RS00195 or CEA_RS04235

87. anteisoheptadecanoyl-glycerol-3-phosphate O-acyltransferase, EC 2.3.1.15
   fa12coa,Anteiso-C17:0 CoA Anteisoheptadecanoyl-CoA + Glycerol 3-phosphate => 1-anteisoheptadecanoyl-sn-glycerol 3-phosphate (14-methyl-hexadecanoyl, anteiso-C17) + CoA  (cytosol)
   Genes: CEA_RS12765 and CEA_RS08990

88. anteisoheptadecanoyl-1-acylglycerol-3-phosphate O-acyltransferase, EC 2.3.1.51
   1-anteisoheptadecanoyl-sn-glycerol 3-phosphate (14-methyl-hexadecanoyl, anteiso-C17) + fa12coa,Anteiso-C17:0 CoA Anteisoheptadecanoyl-CoA => CoA + 1,2-dianteisoheptadecanoyl-sn-glycerol 3-phosphate (14-methyl-hexadecanoyl, anteiso-C17)  (cytosol)
   Genes: CEA_RS05090 or CEA_RS03675

89. anteisoheptadecanoyl-phosphatidate cytidylyltransferase, EC 2.7.7.41
   CTP + H+ + 1,2-dianteisoheptadecanoyl-sn-glycerol 3-phosphate (14-methyl-hexadecanoyl, anteiso-C17) => CDP-1,2-dianteisoheptadecanoylglycerol (14-methyl-hexadecanoyl, anteiso-C17) + Diphosphate  (cytosol)
   Genes: CEA_RS09215

90. anteisoheptadecanoyl-CDPdiacylglycerolsn-glycerol-3-phosphate 3-phosphatidyltransferase, EC 2.7.8.5
   CDP-1,2-dianteisoheptadecanoylglycerol (14-methyl-hexadecanoyl, anteiso-C17) + Glycerol 3-phosphate => CMP + H+ + Phosphatidylglycerophosphate (14-methyl-hexadecanoyl, anteiso-C17)  (cytosol)
   Genes: CEA_RS18445 or CEA_RS09325

91. anteisoheptadecanoyl-Phosphatidylglycerophosphate phosphohydrolase, EC 3.1.3.27
   H2O + Phosphatidylglycerophosphate (14-methyl-hexadecanoyl, anteiso-C17) => Phosphatidylglycerol (14-methyl-hexadecanoyl, anteiso-C17) + phosphate  (cytosol)
   Genes: CEA_RS12455

92. anteisoheptadecanoyl-CDPdiacylglycerol-serine O-phosphatidyltransferase, EC 2.7.8.8
   CDP-1,2-dianteisoheptadecanoylglycerol (14-methyl-hexadecanoyl, anteiso-C17) + L-serine => CMP + H+ + Phosphatidylserine (14-methyl-hexadecanoyl, anteiso-C17)  (cytosol)
   Genes: CEA_RS03620 or CEA_RS04230

93. anteisoheptadecanoyl-phosphatidylserine decarboxylase, EC 4.1.1.65
   H+ + Phosphatidylserine (14-methyl-hexadecanoyl, anteiso-C17) => CO2 + Phosphatidylethanolamine (14-methyl-hexadecanoyl, anteiso-C17)  (cytosol)
   Genes: CEA_RS04235 or CEA_RS00195